One subsystem of 119857.297 (emmamglass/Bacterial_Pathogens_GENRE_Database), a genome-scale metabolic model of Francisella tularensis subsp. holarctica: 4 reactions and 2 genes.
The model file names no subsystems; reactions are grouped by the subsystem or pathway that their identifiers have in BiGG, VMH, KEGG or MetaCyc, so a group may be only a fragment of its pathway.
Gene identifiers with a prefix, such as ftw:FTW_0938, appear to be sequence matches in KEGG and can belong to other species.

- Apoprotein + Lipoyl-ACP <-> H+ + ACP + Protein N6-(lipoyl)lysine in the cytosol. lipoyl-[acp]:protein N6-lipoyltransferase (EC 2.3.1.181), encoded by ftw:FTW_0938.
- Apoprotein + Octanoyl-ACP <-> Protein N6-(octanoyl)lysine + H+ + ACP in the cytosol. octanoyl-[acp]:protein N6-octanoyltransferase (EC 2.3.1.181), encoded by ftw:FTW_0938.
- Lipoyl-AMP + Apoprotein <-> AMP + 2 H+ + Protein N6-(lipoyl)lysine in the cytosol. rxn07585 (EC 2.7.7.63), encoded by ftu:FTT_0690c.
- (R)-Lipoic acid + ATP -> PPi + Lipoyl-AMP in the cytosol. ATP:lipoate adenylyltransferase (EC 2.7.7.63), encoded by ftu:FTT_0690c.

Subsystem: Lipoic acid metabolism